One subsystem of Lactobacillus rhamnosus strain Lrh26 (Tjmoutinho/Lactobacillus), a genome-scale metabolic model of Lacticaseibacillus rhamnosus: 15 reactions and 17 genes.
The model file names no subsystems; reactions are grouped by the subsystem or pathway that their identifiers have in BiGG, VMH, KEGG or MetaCyc, so a group may be only a fragment of its pathway.

reaction | equation | compartment | EC | gene rule | PMID
ATP:L-arabinose 1-phosphotransferase | ATP + L-Arabinose <-> ADP + H+ + beta-L-Arabinose 1-phosphate | cytosol | 2.7.1.46 | 47715_._142_._peg_._330 | -
CDP-3,6-dideoxy-D-glucose 2-epimerase | CDPparatose <-> CDPtyvelose | cytosol | 5.1.3.10 | 47715_._142_._peg_._1913 | -
N-Acetyl-D-glucosamine 1-phosphate 1,6-phosphomutase | N-Acetyl-D-glucosamine 6-phosphate <-> N-Acetyl-D-glucosamine1-phosphate | cytosol | 5.4.2.3 | 47715_._142_._peg_._1345 or 47715_._142_._peg_._1953 | -
UTP:N-acetyl-alpha-D-glucosamine-1-phosphate uridylyltransferase | UTP + N-Acetyl-D-glucosamine1-phosphate <-> PPi + UDP-N-acetylglucosamine | cytosol | 2.7.7.23 | (47715_._142_._peg_._2610 and 47715_._142_._peg_._2610) or 47715_._142_._peg_._876 | -
UDP-N-acetyl-D-glucosamine 2-epimerase | H2O + UDP-N-acetylglucosamine -> UDP + N-Acetyl-D-mannosamine | cytosol | 3.2.1.183, 5.1.3.14 | 47715_._142_._peg_._1913 | -
UDP-N-acetyl-D-glucosamine 4-epimerase | UDP-N-acetylglucosamine <-> UDP-N-acetyl-D-galactosamine | cytosol | 5.1.3.2, 5.1.3.7 | 47715_._142_._peg_._1505 or 47715_._142_._peg_._1908 | -
UDP-N-acetyl-D-glucosamine 2-epimerase | UDP-N-acetylglucosamine <-> UDP-N-acetyl-D-mannosamine | cytosol | 5.1.3.14 | 47715_._142_._peg_._1913 | -
Phosphoenolpyruvate:UDP-N-acetyl-D-glucosamine 1-carboxyvinyl-transferase | UDP-N-acetylglucosamine + Phosphoenolpyruvate <-> Phosphate + UDP-N-acetylglucosamine enolpyruvate | cytosol | 2.5.1.7 | 47715_._142_._peg_._2997 | -
UDP-N-acetylmuramate:NADP+ oxidoreductase | NADP + UDP-MurNAc <-> NADPH + H+ + UDP-N-acetylglucosamine enolpyruvate | cytosol | 1.1.1.158, 1.3.1.98 | 47715_._142_._peg_._2141 | -
N-Acetyl-D-glucosamine-6-phosphate amidohydrolase | H2O + N-Acetyl-D-glucosamine 6-phosphate <-> Acetate + D-Glucosamine phosphate | cytosol | 3.5.1.25 | 47715_._142_._peg_._1973 or 47715_._142_._peg_._2402 | -
D-glucosamine-6-phosphate aminohydrolase (ketol isomerizing) | H2O + D-Glucosamine phosphate -> NH3 + D-fructose-6-phosphate | cytosol | 3.5.99.6 | 47715_._142_._peg_._544 | -
D-Glucosamine 1-phosphate 1,6-phosphomutase | D-Glucosamine1-phosphate <-> D-Glucosamine phosphate | cytosol | 5.4.2.10 | 47715_._142_._peg_._1864 or 47715_._142_._peg_._2157 | -
UDP-glucose 4,6-hydro-lyase (UDP-4-dehydro-6-deoxy-D-glucose-forming) | UDP-glucose <-> H2O + UDP-4-oxo-6-deoxy-D-glucose | cytosol | 4.2.1.76 | 47715_._142_._peg_._227 | -
Acetyl-CoA:D-glucosamine-1-phosphate N-acetyltransferase | Acetyl-CoA + D-Glucosamine1-phosphate -> CoA + H+ + N-Acetyl-D-glucosamine1-phosphate | cytosol | 2.3.1.157 | 47715_._142_._peg_._2610 and 47715_._142_._peg_._2610 | -
ATP:D-galacturonate 1-phosphotransferase | ATP + D-Galacturonate <-> ADP + H+ + D-Galacturonate 1-phosphate | cytosol | 2.7.1.44 | 47715_._142_._peg_._972 | -

Genes: 47715_._142_._peg_._330, 47715_._142_._peg_._1913, 47715_._142_._peg_._1505, 47715_._142_._peg_._1908, 47715_._142_._peg_._1345, 47715_._142_._peg_._1953, 47715_._142_._peg_._1973, 47715_._142_._peg_._2402, 47715_._142_._peg_._544, 47715_._142_._peg_._227, 47715_._142_._peg_._2141, 47715_._142_._peg_._2997, 47715_._142_._peg_._2610, 47715_._142_._peg_._972, 47715_._142_._peg_._1864, 47715_._142_._peg_._2157, 47715_._142_._peg_._876

Subsystem: Amino sugar and nucleotide sugar metabolism